One subsystem of AGORA2 Escherichia coli Envira 10 1, a genome-scale metabolic model of Escherichia coli Envira 10 1, version 2.01: 17 reactions and 23 genes.

1. galactose-6-phosphate isomerase, EC 5.3.1.26
   6-Phospho-D-galactose <=> D-Tagatose 6-phosphate  (cytosol)
   Genes: ECENVIRA101_RS02520 or WP_000151734.1

2. Galactitol-1-phosphate dehydrogenase, EC 1.1.1.251
   Galactitol 1-phosphate + NAD+ <=> H+ + NADH + D-Tagatose 6-phosphate  (cytosol)
   Genes: (WP_000844201.1 or ECENVIRA101_RS14720) or (ECENVIRA101_RS14720 or WP_000844201.1)

3. galactonate dehydratase, EC 4.2.1.6
   D-Galactonate => 2-Dehydro-3-deoxy-D-galactonate + H2O  (cytosol)
   Genes: ECENVIRA101_RS24210 or ECENVIRA101_RS24210

4. 2-dehydro-3-deoxygalactonokinase, EC 2.7.1.58
   2-Dehydro-3-deoxy-D-galactonate + ATP => 2-Dehydro-3-deoxy-D-galactonate 6-phosphate + ADP + H+  (cytosol)
   Genes: ECENVIRA101_RS24220

5. 2-dehydro-3-deoxy-6-phosphogalactonate aldolase, EC 4.1.2.21
   2-Dehydro-3-deoxy-D-galactonate 6-phosphate <=> Glyceraldehyde 3-phosphate + Pyruvate  (cytosol)
   Genes: ECENVIRA101_RS24215 or (WP_071524591.1 or ECENVIRA101_RS20495)

6. Tagatose-bisphosphate aldolase, EC 4.1.2.40
   D-Tagatose 1,6-biphosphate <=> Dihydroxyacetone phosphate + Glyceraldehyde 3-phosphate  (cytosol)
   Genes: ECENVIRA101_RS20900

7. galactitol-1-phosphate:NAD+ oxidoreductase
   Galactitol 1-phosphate + NAD+ <=> L-Tagatose 6-phosphate + NADH  (cytosol)
   Genes: WP_000844201.1 or ECENVIRA101_RS14720

8. 3-Ketolactose galactohydrolase
   3-Ketolactose + H2O <=> 3-Keto-beta-D-galactose + beta D-glucose  (cytosol)
   Genes: ECENVIRA101_RS04720

9. b-galactosidase, EC 3.2.1.23
   H2O + Lactose => D-Galactose + D-glucose  (cytosol)
   Genes: ECENVIRA101_RS04720 or ECENVIRA101_RS04720

10. D-Galactose:NAD+ 1-oxidoreductase
   D-Galactose + H+ + NADH <=> galactitol + NAD+  (cytosol)
   Genes: WP_001058807.1

11. D-Galactose:NADP+ 1-Oxidoreductase, EC 1.1.1.21
   D-Galactose + H+ + NADPH <=> galactitol + NADP+  (cytosol)
   Genes: WP_001058807.1

12. Galactokinase, EC 2.7.1.6
   ATP + D-Galactose => ADP + D-galactopyranose 1-phosphate + H+  (cytosol)
   Genes: WP_000053415.1 or ECENVIRA101_RS05815

13. Galactose-1-Phosphate Uridylyltransferase, EC 2.7.7.10, 2.7.7.64
   D-galactopyranose 1-phosphate + H+ + UTP <=> Diphosphate + UDP-D-galactose(2-)  (cytosol)
   Genes: WP_000191531.1 or ECENVIRA101_RS05820

14. UDPglucose 4-Epimerase, EC 5.1.3.2
   UDPglucose <=> UDP-D-galactose(2-)  (cytosol)
   Genes: WP_001265443.1 or ECENVIRA101_RS05825

15. UDPglucose-Hexose-1-Phosphate Uridylyltransferase, EC 2.7.7.12
   D-galactopyranose 1-phosphate + UDPglucose <=> D-Glucose 1-phosphate + UDP-D-galactose(2-)  (cytosol)

16. UTP-Glucose-1-Phosphate Uridylyltransferase, EC 2.7.7.9
   D-Glucose 1-phosphate + H+ + UTP <=> Diphosphate + UDPglucose  (cytosol)
   Genes: WP_000183060.1 or WP_000718995.1 or ECENVIRA101_RS14495 or ECENVIRA101_RS08895

17. 1,4-Lactone hydroxyacylhydrolase
   1,4-Lactone + H2O <=> 4-Hydroxyacid + H+  (cytosol)
   Genes: WP_000635545.1

Genes: ECENVIRA101_RS24220, ECENVIRA101_RS24215, WP_071524591.1, ECENVIRA101_RS20495, WP_001058807.1, ECENVIRA101_RS02520, WP_000151734.1, ECENVIRA101_RS24210, WP_000053415.1, ECENVIRA101_RS05815, WP_000191531.1, ECENVIRA101_RS05820, WP_000183060.1, WP_000718995.1, ECENVIRA101_RS14495, ECENVIRA101_RS08895, WP_000844201.1, ECENVIRA101_RS14720, ECENVIRA101_RS04720, WP_000635545.1, ECENVIRA101_RS20900, WP_001265443.1, ECENVIRA101_RS05825

Subsystem: Galactose metabolism